Path2Models BMID000000141848: Betalain biosynthesis
Organism: Jannaschia sp. (strain CCS1)
1 reaction and 1 gene.
The model assigns no subsystems; reactions are grouped by the KEGG pathway of their KEGG reaction, so a group may be only a fragment of its pathway. Arrows are two-way because the pipeline did not curate directions.

- H(+) + L-dopa zwitterion <=> CO(2) + dopamine in the intracellular. 3,4-Dihydroxy-L-phenylalanine carboxy-lyase (EC 4.1.1.25, 4.1.1.28), encoded by Jann_3501. KEGG R02080.